One subsystem of AGORA2 Edwardsiella tarda DT, a genome-scale metabolic model of Edwardsiella tarda DT, version 2.01: 27 reactions and 56 genes.

- H2O + S-(2-Hydroxyacyl)glutathione <=> 2-Hydroxy carboxylate + Reduced glutathione in the cytosol. S-(2-Hydroxyacyl)glutathione hydrolase, encoded by endA [WP_005280990.1].
- Reduced glutathione + methylglyoxal => (R)-S-lactoylglutathionate(1-) in the cytosol. Lactoylglutathione Lyase (EC 4.4.1.5), encoded by gloA [WP_005294285.1] or WP_035606139.1 or ETDT_RS01025 or ETDT_RS12805. Rhea 19072; KEGG R02530; MetaNetX MNXR100355.
- H2O + (R)-S-lactoylglutathionate(1-) => Reduced glutathione + H+ + D-lactate in the cytosol. Hydroxyacylglutathione Hydrolase (EC 3.1.2.6), encoded by (ETDT_RS11005 or WP_035605377.1) or endA [WP_005280990.1]. Rhea 25248; KEGG R01736; MetaNetX MNXR100353.
- 2 Ferricytochrome c + D-lactate => 2 Ferrocytochrome C + 2 H+ + Pyruvate in the cytosol. D-Lactate dehydrogenase irreversible (EC 1.1.2.4, 1.1.2.5), encoded by WP_035606670.1 or ETDT_RS14755 or ETDT_RS14025. MetaNetX MNXR68632.
- Acetylenedicarboxylate + H2O + H+ <=> CO2 + Pyruvate in the cytosol. acetylenedicarboxylate carboxy-lyase (pyruvate-forming), encoded by WP_035606801.1.
- D-lactate + NAD+ <=> H+ + NADH + Pyruvate in the cytosol. D-Lactate Dehydrogenase (EC 1.1.1.28), encoded by (ETDT_RS14025 or ETDT_RS14755 or WP_035606670.1) or (WP_035606670.1 or ETDT_RS14755 or ETDT_RS14025). Rhea 16372; KEGG R00704; MetaNetX MNXR101037.
- CoA + Pyruvate => Acetyl-CoA + Formate in the cytosol. pyruvate formate lyase (EC 2.3.1.54), encoded by (ETDT_RS02820 or ETDT_RS11180 or ETDT_RS15900 or ETDT_RS10535) or (ETDT_RS15905 or ETDT_RS02815). MetaNetX MNXR4175.
- Acetaldehyde + CoA + NAD+ <=> Acetyl-CoA + H+ + NADH in the cytosol. acetaldehyde dehydrogenase (acetylating) (EC 1.2.1.10), encoded by ETDT_RS09685. MetaNetX MNXR353.
- Acetyl-CoA + Carboxybiotin-carboxyl-carrier protein => Holocarboxylase (biotin covalent bound to Lys residue of apoC) + Malonyl-CoA in the cytosol. Acetyl-CoA:carbon-dioxide ligase (ADP-forming) (EC 6.4.1.2), encoded by ETDT_RS11500 and ETDT_RS16510. MetaNetX MNXR48676.
- Acetyl-CoA + CO2 + Reduced ferredoxin <=> CoA + Oxidized ferredoxin + H+ + Pyruvate in the cytosol. Pyruvate-flavodoxin oxidoreductase (EC 1.2.7.-) (EC 1.2.7.1), encoded by ETDT_RS14725 or ETDT_RS06850. MetaNetX MNXR84837.
- H+ + Pyruvate => Acetaldehyde + CO2 in the cytosol. pyruvate decarboxylase (EC 4.1.1.1), encoded by ETDT_RS15240 or ETDT_RS15240. MetaNetX MNXR4550.
- Acetyl-CoA + phosphate <=> Acetyl phosphate + CoA in the cytosol. phosphotransacetylase (EC 2.3.1.8), encoded by ETDT_RS01805 or WP_035602203.1. MetaNetX MNXR4502.
- Acetate + ATP <=> Acetyl phosphate + ADP in the cytosol. acetate kinase (EC 2.7.2.1), encoded by (ETDT_RS11185 or ETDT_RS04960 or ETDT_RS01810 or WP_035603184.1 or ackA [WP_005288281.1]) or WP_035605480.1. MetaNetX MNXR390.
- Acetyl phosphate + H2O => Acetate + H+ + phosphate in the cytosol. acylphosphatase (2) (EC 3.6.1.7), encoded by ETDT_RS10390. MetaNetX MNXR461.
- Acetate + Diphosphate => Acetyl phosphate + phosphate in the cytosol. Pyrophosphate:acetate phosphotransferase, encoded by arcC [WP_035595328.1] or ETDT_RS13165 or WP_035606270.1. MetaNetX MNXR8294.
- D-lactate + Ubiquinone-8 => Pyruvate + Ubiquinol-8 in the cytosol. D-lactate dehydrogenase (EC 1.1.2.4), encoded by ETDT_RS14755 or ETDT_RS14025 or WP_035606670.1. MetaNetX MNXR69308.
- Aminoacetaldehyde + H2O + NAD+ <=> Glycine + 2 H+ + NADH in the cytosol. aldehyde dehydrogenase (aminoacetaldehyde, nad[c]) (EC 1.2.1.3), encoded by gapA [WP_005285091.1] or WP_035603173.1 or WP_035605876.1 or ETDT_RS12240. MetaNetX MNXR27865.
- Acyl coenzyme A + H2O <=> R total + CoA + 2 H+ in the cytosol. Acyl-CoA hydrolase, encoded by ETDT_RS12905.
- (R)-Acetoin <=> (S)-Acetoin in the cytosol. (R)-Acetoin racemase, encoded by ETDT_RS08160 or rpe [WP_005290459.1].
- CO2 + NADH + Succinyl-CoA => 2-Oxoglutarate + CoA + NAD+ in the cytosol. 2-Oxogluterate synthase (EC 1.2.4.2, 1.8.1.4, 2.3.1.61), encoded by ETDT_RS06480 or WP_035607598.1. MetaNetX MNXR595.
- D-Glyceraldehyde + H+ + NADH <=> Glycerol + NAD+ in the cytosol. alcohol dehydrogenase (glycerol) (EC 1.1.1.1), encoded by ETDT_RS09685 or ETDT_RS11420 or WP_035605578.1 or WP_035602874.1. MetaNetX MNXR68334.
- enol-Oxaloacetate <=> Acetylenedicarboxylate + H2O in the cytosol. 2-Hydroxyethylenedicarboxylate hydro-lyase, encoded by WP_035606801.1.
- L-lactate => Acetaldehyde + Formate in the cytosol. S lactate acetaldehyde lyase formate forming, encoded by ETDT_RS08745.
- glycolaldehyde + H+ + NADH <=> 1,2-Ethanediol + NAD+ in the cytosol. Lactaldehyde reductase (glycolaldehyde), encoded by WP_035607131.1 or ETDT_RS15195. MetaNetX MNXR14888.
- L-malate + NADP+ => CO2 + NADPH + Pyruvate in the cytosol. Malic Enzyme (NADP) (EC 1.1.1.40), encoded by ETDT_RS16205 or WP_035607463.1. Rhea 18256; KEGG R00216; MetaNetX MNXR101443.
- Dihydroxyacetone phosphate => methylglyoxal + phosphate in the cytosol. Methylglyoxal Synthase (EC 4.2.3.3), encoded by ETDT_RS10365 or K8O98_RS08025 [WP_005292907.1]. Rhea 17940; KEGG R01016; MetaNetX MNXR101551.
- CO2 + H2O + Phosphoenolpyruvate => H+ + Oxaloacetate + phosphate in the cytosol. phosphoenolpyruvate carboxylase (EC 4.1.1.31), encoded by WP_035603088.1 or ETDT_RS04695.

Genes: endA, gapA, WP_035603173.1, WP_035605876.1, ETDT_RS12240, ETDT_RS09685, ETDT_RS11500, ETDT_RS16510, ETDT_RS11185, ETDT_RS04960, ETDT_RS01810, WP_035603184.1, ackA, WP_035605480.1, ETDT_RS12905, WP_035606801.1, ETDT_RS08160, rpe, ETDT_RS10390, ETDT_RS06480, WP_035607598.1, ETDT_RS11420, WP_035605578.1, WP_035602874.1, WP_035606670.1, ETDT_RS14755, ETDT_RS14025, ETDT_RS11005, WP_035605377.1, ETDT_RS08745, WP_035607131.1, ETDT_RS15195, gloA, WP_035606139.1, ETDT_RS01025, ETDT_RS12805, ETDT_RS16205, WP_035607463.1, ETDT_RS10365, K8O98_RS08025, ETDT_RS02820, ETDT_RS11180, ETDT_RS15900, ETDT_RS10535, ETDT_RS15905, ETDT_RS02815, ETDT_RS14725, ETDT_RS06850, WP_035603088.1, ETDT_RS04695, arcC, ETDT_RS13165, WP_035606270.1, ETDT_RS01805, WP_035602203.1, ETDT_RS15240

Subsystem: Pyruvate metabolism